Glycerophospholipid metabolism in Micrococcus luteus NCTC 2665
Subsystem of AGORA 1.03 Micrococcus luteus NCTC 2665, a genome-scale metabolic model of Micrococcus luteus NCTC 2665. It holds 84 reactions and 16 genes.

- 1-acyl-sn-glycerol 3-phosphate(2-) + Dodecanoyl-ACP (n-C12:0ACP) => acyl carrier protein + 1,2-didodecanoyl-sn-glycerol 3-phosphate in the cytosol. 1-tetradecanoyl-sn-glycerol 3-phosphate O-acyltransferase (n-C12:0) (EC 2.3.1.51), encoded by g.1629.peg.402 or g.1629.peg.2148 or g.1629.peg.738.
- 2-methylbutanoyl-CoA(4-) + acyl carrier protein <=> 2-methylbutanoyl-ACP,2-methylbutyryl-ACP + CoA in the cytosol. 2-methylbutanoyl-CoA[acyl-carrier-protein] transferase, encoded by g.1629.peg.2109.
- 14-methyl-hexa-decanoyl-ACP + CoA <=> acyl carrier protein + fa12coa,Anteiso-C17:0 CoA Anteisoheptadecanoyl-CoA in the cytosol. 14-methyl-hexa-decanoyl-ACP[acyl-carrier-protein] transferase, encoded by g.1629.peg.2109.
- 12-methyl-tetra-decanoyl-ACP + CoA <=> acyl carrier protein + fa4coa,Anteiso-C15:0 CoA Anteisopentadecanoyl-CoA in the cytosol. 12-methyl-tetra-decanoyl-ACP[acyl-carrier-protein] transferase, encoded by g.1629.peg.2109.
- acyl carrier protein + isobutyryl-CoA(4-) <=> 2-methylpropionyl-ACP,isobutyryl-ACP + CoA in the cytosol. 2-methylpropionyl-CoA[acyl-carrier-protein] transferase, encoded by g.1629.peg.2109.
- 14-methyl-pentadecanoyl-ACP + CoA <=> acyl carrier protein + fa6coa,Iso-C16:0 CoA Isohexadecanoyl-CoA in the cytosol. 14-methyl-pentadecanoyl-ACP[acyl-carrier-protein] transferase, encoded by g.1629.peg.2109.
- 15-methyl-hexa-decanoyl-ACP + CoA <=> acyl carrier protein + fa11coa, Iso-C17:0 CoA Isoheptadecanoyl-CoA in the cytosol. 15-methyl-hexa-decanoyl-ACP[acyl-carrier-protein] transferase, encoded by g.1629.peg.2109.
- 13-methyl-tetra-decanoyl-ACP + CoA <=> acyl carrier protein + fa3coa,Iso-C15:0 CoA Isopentadecanoyl-CoA in the cytosol. 13-methyl-tetra-decanoyl-ACP[acyl-carrier-protein] transferase, encoded by g.1629.peg.2109.
- 12-methyl-tridecanoyl-ACP + CoA <=> acyl carrier protein + fa1coa,Iso-C14:0 CoA Isotetradecanoyl-CoA in the cytosol. 12-methyl-tridecanoyl-ACP[acyl-carrier-protein] transferase, encoded by g.1629.peg.2109.
- acyl carrier protein + Isovaleryl-CoA <=> 3-methylbutanoyl-ACP,isovaleryl-ACP + CoA in the cytosol. 3-methylbutanoyl-CoA[acyl-carrier-protein] transferase, encoded by g.1629.peg.2109.
- CoA + Palmitoyl-ACP (n-C16:0ACP) <=> acyl carrier protein + Palmitoyl-CoA (n-C16:0CoA) in the cytosol. hexadecanoyl-ACP[acyl-carrier-protein] transferase, encoded by g.1629.peg.2109.
- CoA + Octadecanoyl-ACP (n-C18:0ACP) <=> acyl carrier protein + Stearoyl-CoA (n-C18:0CoA) in the cytosol. stearyl-ACP[acyl-carrier-protein] transferase, encoded by g.1629.peg.2109.
- CoA + Myristoyl-ACP (n-C14:0ACP) <=> acyl carrier protein + Tetradecanoyl-CoA (n-C14:0CoA) in the cytosol. tetradecanoyl-ACP[acyl-carrier-protein] transferase, encoded by g.1629.peg.2109.
- 1-tetradecanoyl-sn-glycerol 3-phosphate + Tetradecanoyl-CoA (n-C14:0CoA) => CoA + 1,2-ditetradecanoyl-sn-glycerol 3-phosphate in the cytosol. myristoyl-1-acylglycerol-3-phosphate O-acyltransferase, encoded by g.1629.peg.402 or g.1629.peg.2148 or g.1629.peg.738.
- CTP + H+ + 1,2-ditetradecanoyl-sn-glycerol 3-phosphate => CDP-1,2-ditetradecanoylglycerol + Diphosphate in the cytosol. CDP-diacylglycerol synthetase (n-C14:0) (EC 2.7.7.41), encoded by g.1629.peg.1110.
- CDP-1,2-ditetradecanoylglycerol + Glycerol 3-phosphate => CMP + H+ + Phosphatidylglycerophosphate (ditetradecanoyl, n-C14:0) in the cytosol. Phosphatidylglycerol synthase (n-C14:0), encoded by g.1629.peg.1411 or g.1629.peg.1679 or g.1629.peg.642.
- 1-octadecanoyl-sn-glycerol 3-phosphate + Stearoyl-CoA (n-C18:0CoA) => CoA + 1,2-dioctadecanoyl-sn-glycerol 3-phosphate in the cytosol. stearoyl-1-acylglycerol-3-phosphate O-acyltransferase, encoded by g.1629.peg.738 or g.1629.peg.2148 or g.1629.peg.402.
- CTP + H+ + 1,2-dioctadecanoyl-sn-glycerol 3-phosphate => CDP-1,2-dioctadecanoylglycerol + Diphosphate in the cytosol. CDP-diacylglycerol synthetase (n-C18:0) (EC 2.7.7.41), encoded by g.1629.peg.1110.
- CDP-1,2-dioctadecanoylglycerol + Glycerol 3-phosphate => CMP + H+ + Phosphatidylglycerophosphate (dioctadecanoyl, n-C18:0) in the cytosol. Phosphatidylglycerol synthase (n-C18:0) (EC 2.7.8.5), encoded by g.1629.peg.1679 or g.1629.peg.642 or g.1629.peg.1411.
- H2O + Phosphatidylglycerophosphate (dioctadecanoyl, n-C18:0) => Phosphatidylglycerol (dioctadecanoyl, n-C18:0) + phosphate in the cytosol. phosphatidylglycerol phosphate phosphatase (n-C18:0) (EC 3.1.3.27), encoded by unknown gene.
- 2 Phosphatidylglycerol (dioctadecanoyl, n-C18:0) <=> cardiolipin (tetraoctadecanoyl, n-C18:0) + Glycerol in the cytosol. stearoyl-cardiolipin synthase, encoded by g.1629.peg.1933.
- 2 Phosphatidylglycerol (ditetradecanoyl, n-C14:0) <=> cardiolipin (tetratetradecanoyl, n-C14:0) + Glycerol in the cytosol. myristoyl-cardiolipin synthase, encoded by g.1629.peg.1933.
- 2 Phosphatidylglycerol (dihexadecanoyl, n-C16:0) <=> cardiolipin (tetrahexadecanoyl, n-C16:0) + Glycerol in the cytosol. palmitoyl-cardiolipin synthase, encoded by g.1629.peg.1933.
- 2 Phosphatidylglycerol (12-methyl-tetradecanoyl, anteiso-C15) <=> cardiolipin (12-methyl-tetradecanoyl, anteiso-C15) + Glycerol in the cytosol. anteisopentadecanoyl-cardiolipin synthase, encoded by g.1629.peg.1933.
- 2 Phosphatidylglycerol (14-methyl-hexadecanoyl, anteiso-C17) <=> cardiolipin (14-methyl-hexadecanoyl, anteiso-C17) + Glycerol in the cytosol. anteisoheptadecanoyl-cardiolipin synthase, encoded by g.1629.peg.1933.
- 2 Phosphatidylglycerol (12-methyltridecanoyl, iso-C14) <=> cardiolipin (12-methyl-tridecanoyl, iso-C14) + Glycerol in the cytosol. isotetradecanoyl-cardiolipin synthase, encoded by g.1629.peg.1933.
- 2 Phosphatidylglycerol (13-methyltetradecanoyl, iso-C15) <=> cardiolipin (13-methyl-tetradecanoyl, iso-C15) + Glycerol in the cytosol. isopentadecanoyl-cardiolipin synthase, encoded by g.1629.peg.1933.
- 2 Phosphatidylglycerol (14-methylpentadecanoyl, iso-C16) <=> cardiolipin (14-methyl-pentadecanoyl, iso-C16) + Glycerol in the cytosol. isohexadecanoyl-cardiolipin synthase, encoded by g.1629.peg.1933.
- 2 Phosphatidylglycerol (15-methyl-hexadecanoyl, iso-C17) <=> cardiolipin (15-methyl-hexadecanoyl, iso-C17) + Glycerol in the cytosol. isoheptadecanoyl-cardiolipin synthase, encoded by g.1629.peg.1933.
- ATP + Glycerol => ADP + Glycerol 3-phosphate + H+ in the cytosol. Glycerol Kinase (EC 2.7.1.30), encoded by g.1629.peg.1911.
- Glycerol 3-phosphate + Octadecanoyl-ACP (n-C18:0ACP) => 1-octadecanoyl-sn-glycerol 3-phosphate + acyl carrier protein in the cytosol. glycerol-3-phosphate acyltransferase (C18:0) (EC 2.3.1.15), no gene assigned.
- 1-octadecanoyl-sn-glycerol 3-phosphate + Octadecanoyl-ACP (n-C18:0ACP) => acyl carrier protein + 1,2-dioctadecanoyl-sn-glycerol 3-phosphate in the cytosol. 1-octadecanoyl-sn-glycerol 3-phosphate O-acyltransferase (n-C18:0) (EC 2.3.1.51), encoded by g.1629.peg.402 or g.1629.peg.2148 or g.1629.peg.738.
- fa12coa,Anteiso-C17:0 CoA Anteisoheptadecanoyl-CoA + Glycerol 3-phosphate => 1-anteisoheptadecanoyl-sn-glycerol 3-phosphate (14-methyl-hexadecanoyl, anteiso-C17) + CoA in the cytosol. anteisoheptadecanoyl-glycerol-3-phosphate O-acyltransferase, encoded by unknown gene.
- 1-anteisoheptadecanoyl-sn-glycerol 3-phosphate (14-methyl-hexadecanoyl, anteiso-C17) + fa12coa,Anteiso-C17:0 CoA Anteisoheptadecanoyl-CoA => CoA + 1,2-dianteisoheptadecanoyl-sn-glycerol 3-phosphate (14-methyl-hexadecanoyl, anteiso-C17) in the cytosol. anteisoheptadecanoyl-1-acylglycerol-3-phosphate O-acyltransferase, encoded by g.1629.peg.402 or g.1629.peg.2148 or g.1629.peg.738.
- CTP + H+ + 1,2-dianteisoheptadecanoyl-sn-glycerol 3-phosphate (14-methyl-hexadecanoyl, anteiso-C17) => CDP-1,2-dianteisoheptadecanoylglycerol (14-methyl-hexadecanoyl, anteiso-C17) + Diphosphate in the cytosol. anteisoheptadecanoyl-phosphatidate cytidylyltransferase, encoded by g.1629.peg.1110.
- CDP-1,2-dianteisoheptadecanoylglycerol (14-methyl-hexadecanoyl, anteiso-C17) + Glycerol 3-phosphate => CMP + H+ + Phosphatidylglycerophosphate (14-methyl-hexadecanoyl, anteiso-C17) in the cytosol. anteisoheptadecanoyl-CDPdiacylglycerolsn-glycerol-3-phosphate 3-phosphatidyltransferase, encoded by g.1629.peg.1411 or g.1629.peg.1679 or g.1629.peg.642.
- H2O + Phosphatidylglycerophosphate (14-methyl-hexadecanoyl, anteiso-C17) => Phosphatidylglycerol (14-methyl-hexadecanoyl, anteiso-C17) + phosphate in the cytosol. anteisoheptadecanoyl-Phosphatidylglycerophosphate phosphohydrolase, encoded by unknown gene.
- CDP-1,2-dianteisoheptadecanoylglycerol (14-methyl-hexadecanoyl, anteiso-C17) + L-serine => CMP + H+ + Phosphatidylserine (14-methyl-hexadecanoyl, anteiso-C17) in the cytosol. anteisoheptadecanoyl-CDPdiacylglycerol-serine O-phosphatidyltransferase, encoded by unknown gene.
- H+ + Phosphatidylserine (14-methyl-hexadecanoyl, anteiso-C17) => CO2 + Phosphatidylethanolamine (14-methyl-hexadecanoyl, anteiso-C17) in the cytosol. anteisoheptadecanoyl-phosphatidylserine decarboxylase, encoded by unknown gene.
- Glycerol 3-phosphate + fa11coa, Iso-C17:0 CoA Isoheptadecanoyl-CoA => 1-isoheptadecanoyl-sn-glycerol 3-phosphate (15-methyl-hexadecanoyl, iso-C17) + CoA in the cytosol. isoheptadecanoyl-glycerol-3-phosphate O-acyltransferase, encoded by unknown gene.
- 1-isoheptadecanoyl-sn-glycerol 3-phosphate (15-methyl-hexadecanoyl, iso-C17) + fa11coa, Iso-C17:0 CoA Isoheptadecanoyl-CoA => CoA + 1,2-diisoheptadecanoyl-sn-glycerol 3-phosphate (15-methyl-hexadecanoyl, iso-C17) in the cytosol. isoheptadecanoyl-1-acylglycerol-3-phosphate O-acyltransferase, encoded by g.1629.peg.738 or g.1629.peg.402 or g.1629.peg.2148.
- CTP + H+ + 1,2-diisoheptadecanoyl-sn-glycerol 3-phosphate (15-methyl-hexadecanoyl, iso-C17) => CDP-1,2-diisoheptadecanoylglycerol (15-methyl-hexadecanoyl, iso-C17) + Diphosphate in the cytosol. isoheptadecanoyl-phosphatidate cytidylyltransferase, encoded by g.1629.peg.1110.
- CDP-1,2-diisoheptadecanoylglycerol (15-methyl-hexadecanoyl, iso-C17) + Glycerol 3-phosphate => CMP + H+ + Phosphatidylglycerophosphate (15-methyl-hexadecanoyl, iso-C17) in the cytosol. isoheptadecanoyl-CDPdiacylglycerolsn-glycerol-3-phosphate 3-phosphatidyltransferase, encoded by g.1629.peg.1411 or g.1629.peg.642 or g.1629.peg.1679.
- H2O + Phosphatidylglycerophosphate (15-methyl-hexadecanoyl, iso-C17) => Phosphatidylglycerol (15-methyl-hexadecanoyl, iso-C17) + phosphate in the cytosol. isoheptadecanoyl-Phosphatidylglycerophosphate phosphohydrolase, encoded by unknown gene.
- CDP-1,2-diisoheptadecanoylglycerol (15-methyl-hexadecanoyl, iso-C17) + L-serine => CMP + H+ + Phosphatidylserine (15-methyl-hexadecanoyl, iso-C17) in the cytosol. isoheptadecanoyl-CDPdiacylglycerol-serine O-phosphatidyltransferase, encoded by unknown gene.
- H+ + Phosphatidylserine (15-methyl-hexadecanoyl, iso-C17) => CO2 + Phosphatidylethanolamine (15-methyl-hexadecanoyl, iso-C17) in the cytosol. isoheptadecanoyl-phosphatidylserine decarboxylase, encoded by unknown gene.
- Glycerol 3-phosphate + NAD+ <=> Dihydroxyacetone phosphate + H+ + NADH in the cytosol. Glycerol-3-Phosphate Dehydrogenase (NAD) (EC 1.1.1.8, 1.1.1.94), encoded by g.1629.peg.2183 or g.1629.peg.2183.
- Glycerol 3-phosphate + NADP+ <=> Dihydroxyacetone phosphate + H+ + NADPH in the cytosol. glycerol-3-phosphate dehydrogenase (NADP) (EC 1.1.1.94), encoded by g.1629.peg.2183 or g.1629.peg.2183.
- FAD + Glycerol 3-phosphate => Dihydroxyacetone phosphate + FADH2 in the cytosol. glycerol 3 phosphate dehydrogenase FAD irreversible, encoded by g.1629.peg.1636.
- CDP-1,2-didodecanoylglycerol + Glycerol 3-phosphate => CMP + H+ + Phosphatidylglycerophosphate (didodecanoyl, n-C12:0) in the cytosol. Phosphatidylglycerol synthase (n-C12:0) (EC 2.7.8.5), encoded by g.1629.peg.1411 or g.1629.peg.642 or g.1629.peg.1679.
- CDP-1,2-ditetradec-7-enoylglycerol + Glycerol 3-phosphate => CMP + H+ + Phosphatidylglycerophosphate (ditetradec-7-enoyl, n-C14:1) in the cytosol. Phosphatidylglycerol synthase (n-C14:1), encoded by g.1629.peg.1411 or g.1629.peg.1679 or g.1629.peg.642.
- CDP-1,2-dihexadecanoylglycerol + Glycerol 3-phosphate => CMP + H+ + Phosphatidylglycerophosphate (dihexadecanoyl, n-C16:0) in the cytosol. Phosphatidylglycerol synthase (n-C16:0) (EC 2.7.8.5), encoded by g.1629.peg.1411 or g.1629.peg.1679 or g.1629.peg.642.
- CDP-1,2-dihexadec-9-enoylglycerol + Glycerol 3-phosphate => CMP + H+ + Phosphatidylglycerophosphate (dihexadec-9-enoyl, n-C16:1) in the cytosol. Phosphatidylglycerol synthase (n-C16:1) (EC 2.7.8.5), encoded by g.1629.peg.1411 or g.1629.peg.642 or g.1629.peg.1679.
- CDP-1,2-dioctadec-11-enoylglycerol + Glycerol 3-phosphate => CMP + H+ + Phosphatidylglycerophosphate (dioctadec-11-enoyl, n-C18:1) in the cytosol. Phosphatidylglycerol synthase (n-C18:1) (EC 2.7.8.5), encoded by g.1629.peg.1411 or g.1629.peg.1679 or g.1629.peg.642.
- CDP-1,2-dianteisopentadecanoylglycerol (12-methyl-tetradecanoyl, anteiso-C15) + Glycerol 3-phosphate => CMP + H+ + Phosphatidylglycerophosphate (12-methyl-tetradecanoyl, anteiso-C15) in the cytosol. anteisopentadecanoyl-CDPdiacylglycerolsn-glycerol-3-phosphate 3-phosphatidyltransferase, encoded by g.1629.peg.1411 or g.1629.peg.1679 or g.1629.peg.642.
- CDP-1,2-diisotetradecanoylglycerol (12-methyl-tridecanoyl, iso-C14) + Glycerol 3-phosphate => CMP + H+ + Phosphatidylglycerophosphate (12-methyltridecanoyl, iso-C14) in the cytosol. isotetradecanoyl-CDPdiacylglycerolsn-glycerol-3-phosphate 3-phosphatidyltransferase, encoded by g.1629.peg.1679 or g.1629.peg.642 or g.1629.peg.1411.
- CDP-1,2-diisopentadecanoylglycerol (13-methyl-tetradecanoyl, iso-C15) + Glycerol 3-phosphate => CMP + H+ + Phosphatidylglycerophosphate (13-methyltetradecanoyl, iso-C15) in the cytosol. isopentadecanoyl-CDPdiacylglycerolsn-glycerol-3-phosphate 3-phosphatidyltransferase, encoded by g.1629.peg.1411 or g.1629.peg.1679 or g.1629.peg.642.
- CDP-1,2-diisohexadecanoylglycerol (14-methyl-pentadecanoyl, iso-C16) + Glycerol 3-phosphate => CMP + H+ + Phosphatidylglycerophosphate (14-methylpentadecanoyl, iso-C16) in the cytosol. isohexadecanoyl-CDPdiacylglycerolsn-glycerol-3-phosphate 3-phosphatidyltransferase, encoded by g.1629.peg.1411 or g.1629.peg.1679 or g.1629.peg.642.
- CDP-1,2-dioctadecanoylglycerol + L-serine => CMP + H+ + phosphatidylserine (dioctadecanoyl, n-C18:0) in the cytosol. Phosphatidylserine syntase (n-C18:0) (EC 2.7.8.8), encoded by unknown gene.
- H+ + phosphatidylserine (dioctadecanoyl, n-C18:0) => CO2 + phosphatidylethanolamine (dioctadecanoyl, n-C18:0) in the cytosol. Phosphatidylserine decarboxylase (n-C18:0) (EC 4.1.1.65), encoded by unknown gene.
- 1-hexadecanoyl-sn-glycerol 3-phosphate + Palmitoyl-CoA (n-C16:0CoA) => CoA + 1,2-dihexadecanoyl-sn-glycerol 3-phosphate in the cytosol. palmitoyl-1-acylglycerol-3-phosphate O-acyltransferase, encoded by g.1629.peg.738 or g.1629.peg.402 or g.1629.peg.2148.
- CTP + H+ + 1,2-dihexadecanoyl-sn-glycerol 3-phosphate => CDP-1,2-dihexadecanoylglycerol + Diphosphate in the cytosol. CDP-diacylglycerol synthetase (n-C16:0) (EC 2.7.7.41), encoded by g.1629.peg.1110.
- 1-isotetradecanoyl-sn-glycerol 3-phosphate (12-methyl-tridecanoyl, iso-C14) + fa1coa,Iso-C14:0 CoA Isotetradecanoyl-CoA => CoA + H+ + 1,2-diisotetradecanoyl-sn-glycerol 3-phosphate (12-methyl-tridecanoyl, iso-C14) in the cytosol. isotetradecanoyl-1-acylglycerol-3-phosphate O-acyltransferase, encoded by g.1629.peg.402 or g.1629.peg.2148 or g.1629.peg.738.
- CTP + H+ + 1,2-diisotetradecanoyl-sn-glycerol 3-phosphate (12-methyl-tridecanoyl, iso-C14) => CDP-1,2-diisotetradecanoylglycerol (12-methyl-tridecanoyl, iso-C14) + Diphosphate in the cytosol. isotetradecanoyl-phosphatidate cytidylyltransferase, encoded by g.1629.peg.1110.
- 1-isopentadecanoyl-sn-glycerol 3-phosphate (13-methyl-tetradecanoyl, iso-C15) + fa3coa,Iso-C15:0 CoA Isopentadecanoyl-CoA => CoA + H+ + 1,2-diisopentadecanoyl-sn-glycerol 3-phosphate (13-methyl-tetradecanoyl, iso-C15) in the cytosol. isopentadecanoyl-1-acylglycerol-3-phosphate O-acyltransferase, encoded by g.1629.peg.738 or g.1629.peg.402 or g.1629.peg.2148.
- CTP + H+ + 1,2-diisopentadecanoyl-sn-glycerol 3-phosphate (13-methyl-tetradecanoyl, iso-C15) => CDP-1,2-diisopentadecanoylglycerol (13-methyl-tetradecanoyl, iso-C15) + Diphosphate in the cytosol. isopentadecanoyl-phosphatidate cytidylyltransferase, encoded by g.1629.peg.1110.
- 1-isohexadecanoyl-sn-glycerol 3-phosphate (14-methyl-pentadecanoyl, iso-C16) + fa6coa,Iso-C16:0 CoA Isohexadecanoyl-CoA => CoA + H+ + 1,2-diisohexadecanoyl-sn-glycerol 3-phosphate (14-methyl-pentadecanoyl, iso-C16) in the cytosol. isohexadecanoyl-1-acylglycerol-3-phosphate O-acyltransferase, encoded by g.1629.peg.738 or g.1629.peg.402 or g.1629.peg.2148.
- CTP + H+ + 1,2-diisohexadecanoyl-sn-glycerol 3-phosphate (14-methyl-pentadecanoyl, iso-C16) => CDP-1,2-diisohexadecanoylglycerol (14-methyl-pentadecanoyl, iso-C16) + Diphosphate in the cytosol. isohexadecanoyl-phosphatidate cytidylyltransferase, encoded by g.1629.peg.1110.
- 1-anteisopentadecanoyl-sn-glycerol 3-phosphate (12-methyl-tetradecanoyl, anteiso-C15) + fa4coa,Anteiso-C15:0 CoA Anteisopentadecanoyl-CoA => CoA + H+ + 1,2-dianteisopentadecanoyl-sn-glycerol 3-phosphate (12-methyl-tetradecanoyl, anteiso-C15) in the cytosol. anteisopentadecanoyl-1-acylglycerol-3-phosphate O-acyltransferase, encoded by g.1629.peg.2148 or g.1629.peg.402 or g.1629.peg.738.
- CTP + H+ + 1,2-dianteisopentadecanoyl-sn-glycerol 3-phosphate (12-methyl-tetradecanoyl, anteiso-C15) => CDP-1,2-dianteisopentadecanoylglycerol (12-methyl-tetradecanoyl, anteiso-C15) + Diphosphate in the cytosol. anteisopentadecanoyl-phosphatidate cytidylyltransferase, encoded by g.1629.peg.1110.
- CTP + H+ + 1,2-didodecanoyl-sn-glycerol 3-phosphate => CDP-1,2-didodecanoylglycerol + Diphosphate in the cytosol. CDP-diacylglycerol synthetase (n-C12:0) (EC 2.7.7.41), encoded by g.1629.peg.1110.
- 1-tetradecanoyl-sn-glycerol 3-phosphate + Myristoyl-ACP (n-C14:0ACP) => acyl carrier protein + 1,2-ditetradecanoyl-sn-glycerol 3-phosphate in the cytosol. 1-tetradecanoyl-sn-glycerol 3-phosphate O-acyltransferase (n-C14:0) (EC 2.3.1.51), encoded by g.1629.peg.2148 or g.1629.peg.402 or g.1629.peg.738.
- 1-tetradec-7-enoyl-sn-glycerol 3-phosphate + cis-tetradec-7-enoyl-[acyl-carrier protein] (n-C14:1) => acyl carrier protein + 1,2-ditetradec-7-enoyl-sn-glycerol 3-phosphate in the cytosol. 1-tetradec-7-enoyl-sn-glycerol 3-phosphate O-acyltransferase (n-C14:1) (EC 2.3.1.51), encoded by g.1629.peg.738 or g.1629.peg.402 or g.1629.peg.2148.
- CTP + H+ + 1,2-ditetradec-7-enoyl-sn-glycerol 3-phosphate => CDP-1,2-ditetradec-7-enoylglycerol + Diphosphate in the cytosol. CDP-diacylglycerol synthetase (n-C14:1) (EC 2.7.7.41), encoded by g.1629.peg.1110.
- 1-hexadecanoyl-sn-glycerol 3-phosphate + Palmitoyl-ACP (n-C16:0ACP) => acyl carrier protein + 1,2-dihexadecanoyl-sn-glycerol 3-phosphate in the cytosol. 1-hexadecanoyl-sn-glycerol 3-phosphate O-acyltransferase (n-C16:0) (EC 2.3.1.51), encoded by g.1629.peg.2148 or g.1629.peg.402 or g.1629.peg.738.
- 1-hexadec-9-enoyl-sn-glycerol 3-phosphate + cis-hexadec-9-enoyl-[acyl-carrier protein] (n-C16:1) => acyl carrier protein + 1,2-dihexadec-9-enoyl-sn-glycerol 3-phosphate in the cytosol. 1-hexadec-7-enoyl-sn-glycerol 3-phosphate O-acyltransferase (n-C16:1) (EC 2.3.1.51), encoded by g.1629.peg.738 or g.1629.peg.402 or g.1629.peg.2148.
- CTP + H+ + 1,2-dihexadec-9-enoyl-sn-glycerol 3-phosphate => CDP-1,2-dihexadec-9-enoylglycerol + Diphosphate in the cytosol. CDP-diacylglycerol synthetase (n-C16:1) (EC 2.7.7.41), encoded by g.1629.peg.1110.
- 1-octadec-11-enoyl-sn-glycerol 3-phosphate + cis-octadec-11-enoyl-[acyl-carrier protein] (n-C18:1) => acyl carrier protein + 1,2-dioctadec-11-enoyl-sn-glycerol 3-phosphate in the cytosol. 1-octadec-7-enoyl-sn-glycerol 3-phosphate O-acyltransferase (n-C18:1) (EC 2.3.1.51), encoded by g.1629.peg.738 or g.1629.peg.402 or g.1629.peg.2148.
- CTP + H+ + 1,2-dioctadec-11-enoyl-sn-glycerol 3-phosphate => CDP-1,2-dioctadec-11-enoylglycerol + Diphosphate in the cytosol. CDP-diacylglycerol synthetase (n-C18:1) (EC 2.7.7.41), encoded by g.1629.peg.1110.
- S-Adenosyl-L-homocysteine + H2O => Adenine + S-Ribosyl-L-homocysteine in the cytosol. S-adenosylhomocysteine nucleosidase (EC 3.2.2.9), no gene assigned.
- sn-Glycero-3-phosphocholine + H2O => Choline + Glycerol 3-phosphate + H+ in the cytosol. Glycerophosphodiester Phosphodiesterase (Glycerophosphocholine) (EC 3.1.4.2, 3.1.4.46), encoded by g.1629.peg.582 or g.1629.peg.375 or g.1629.peg.2134.
- sn-Glycero-3-phosphoethanolamine + H2O => Ethanolamine + Glycerol 3-phosphate + H+ in the cytosol. Glycerophosphodiester phosphodiesterase (Glycerophosphoethanolamine) (EC 3.1.4.2, 3.1.4.46), encoded by g.1629.peg.2134 or g.1629.peg.375 or g.1629.peg.582.
- Glycerophosphoglycerol + H2O => Glycerol 3-phosphate + Glycerol + H+ in the cytosol. Glycerophosphodiester phosphodiesterase (Glycerophosphoglycerol) (EC 3.1.4.46), encoded by g.1629.peg.582 or g.1629.peg.375 or g.1629.peg.2134.
- CTP + O-phosphonatoethanaminium(1-) + H+ => CDP-ethanolamine(1-) + Diphosphate in the cytosol. Phosphoethanolamine Cytidyltransferase (EC 2.7.7.14), encoded by g.1629.peg.2179.

Genes: g.1629.peg.2109, g.1629.peg.402, g.1629.peg.2148, g.1629.peg.738, g.1629.peg.1933, g.1629.peg.1110, g.1629.peg.2183, g.1629.peg.1636, g.1629.peg.1911, g.1629.peg.582, g.1629.peg.375, g.1629.peg.2134, g.1629.peg.2179, g.1629.peg.1411, g.1629.peg.642, g.1629.peg.1679